Purine synthesis in Porphyromonas gingivalis W83
Subsystem of AGORA2 Porphyromonas gingivalis W83, a genome-scale metabolic model of Porphyromonas gingivalis W83, version 2.01. It holds 11 reactions and 9 genes.
Reactions are grouped by the subsystem they have in other AGORA2 strains.

1. adenylsuccinate lyase (ADSL1r), EC 4.3.2.2
   N6-(1,2-Dicarboxyethyl)-AMP <-> AMP + Fumarate  (cytoplasm)
   Genes: 242619.13.peg.1110
   Rhea 16856; KEGG R01083; MetaNetX MNXR95493

2. adenylosuccinate lyase (ADSL2r), EC 4.3.2.2
   (S)-2-[5-Amino-1-(5-phospho-D-ribosyl)imidazole-4-carboxamido]succinate <-> 5-Amino-1-(5-Phospho-D-ribosyl)imidazole-4-carboxamide + Fumarate  (cytoplasm)
   Genes: 242619.13.peg.1110
   MetaNetX MNXR95494

3. Phosphoribosylaminoimidazolecarboxamide Formyltransferase (AICART), EC 2.1.2.3
   10-Formyltetrahydrofolate + 5-Amino-1-(5-Phospho-D-ribosyl)imidazole-4-carboxamide <-> 5-Formamido-1-(5-phospho-D-ribosyl)imidazole-4-carboxamide + 5,6,7,8-Tetrahydrofolate  (cytoplasm)
   Genes: 242619.8.1300_12.peg
   Rhea 22195; KEGG R04560; MetaNetX MNXR95639

4. IMP Cyclohydrolase (IMPC), EC 2.1.2.3, 3.5.4.10
   H2O + IMP <-> 5-Formamido-1-(5-phospho-D-ribosyl)imidazole-4-carboxamide  (cytoplasm)
   Genes: 242619.8.1300_12.peg
   Rhea 18448; KEGG R01127; MetaNetX MNXR100783

5. Glutamine Phosphoribosyldiphosphate Amidotransferase (GLUPRT), EC 2.4.2.14
   L-glutamine + H2O + 5-Phospho-alpha-D-ribose 1-diphosphate -> L-glutamate + Diphosphate + 5-Phospho-beta-D-ribosylamine  (cytoplasm)
   Genes: 242619.8.482.peg
   Rhea 14908; KEGG R01072; MetaNetX MNXR100287

6. phosphoribosylglycinamide synthetase (PRAGS), EC 6.3.4.13
   ATP + Glycine + 5-Phospho-beta-D-ribosylamine -> ADP + N1-(5-Phospho-D-ribosyl)glycinamide + H+ + phosphate  (cytoplasm)
   Genes: 242619.8.1265.peg
   MetaNetX MNXR69784

7. phosphoribosylglycinamide formyltransferase, irreversible (GARFTi), EC 2.1.2.2
   10-Formyltetrahydrofolate + N1-(5-Phospho-D-ribosyl)glycinamide -> N2-Formyl-N1-(5-phospho-D-ribosyl)glycinamide + H+ + 5,6,7,8-Tetrahydrofolate  (cytoplasm)
   Genes: 242619.8.1633_3.peg
   MetaNetX MNXR2551

8. Phosphoribosylformylglycinamidine Synthase (PRFGS), EC 6.3.5.3
   ATP + N2-Formyl-N1-(5-phospho-D-ribosyl)glycinamide + L-glutamine + H2O -> ADP + 2-(Formamido)-N1-(5-phospho-D-ribosyl)acetamidine + L-glutamate + H+ + phosphate  (cytoplasm)
   Genes: 242619.8.274_5_6.peg or 242619.8.274_5_6.peg
   MetaNetX MNXR103165

9. phosphoribosylaminoimidazole synthase (PRAIS), EC 6.3.3.1
   ATP + 2-(Formamido)-N1-(5-phospho-D-ribosyl)acetamidine -> ADP + 5-amino-1-(5-phospho-D-ribosyl)imidazole + 2 H+ + phosphate  (cytoplasm)
   Genes: 242619.8.68_8.peg
   MetaNetX MNXR103157

10. Phosphoribosylaminoimidazole carboxylase (AIRC4), EC 4.1.1.21
   5-amino-1-(5-phospho-D-ribosyl)imidazole + ATP + Bicarbonate -> 5-amino-1-(5-phospho-D-ribosyl)imidazole-4-carboxylate + ADP + H+ + phosphate  (cytoplasm)
   Genes: 242619.8.879_22.peg
   MetaNetX MNXR79878

11. phosphoribosylaminoimidazolesuccinocarboxamide synthase (PRASCSi), EC 6.3.2.6
   5-amino-1-(5-phospho-D-ribosyl)imidazole-4-carboxylate + L-aspartate + ATP -> (S)-2-[5-Amino-1-(5-phospho-D-ribosyl)imidazole-4-carboxamido]succinate + ADP + H+ + phosphate  (cytoplasm)
   Genes: 242619.8.904_10.peg
   MetaNetX MNXR103158